Folate biosynthesis in Carnobacterium maltaromaticum
Subsystem of Carnobacterium_maltaromaticum_A39_bc83__testmultiplegenomes.RAST.fbamodel (TheMEMOLab/SalmonMicrobialGenomeAtlas_SMGA), a genome-scale metabolic model of Carnobacterium maltaromaticum. It holds 5 reactions and 6 genes.
The model file names no subsystems; reactions are grouped by the subsystem or pathway that their identifiers have in BiGG, VMH, KEGG or MetaCyc, so a group may be only a fragment of its pathway.

- 2,5-Diaminopyrimidine nucleoside triphosphate ⇌ 2,5-Diamino-6-(5'-triphosphoryl-3',4'-trihydroxy-2'-oxopentyl)- amino-4-oxopyrimidine in the cytosol_0. 2 5 Diaminopyrimidine nucleoside triphosphate mutase (EC 3.5.4.16), encoded by Carnobacterium_maltaromaticum_A39_bc83__testmultiplegenomes.RAST.CDS.3991.
- 2,5-Diamino-6-(5'-triphosphoryl-3',4'-trihydroxy-2'-oxopentyl)- amino-4-oxopyrimidine → H2O + 7,8-Dihydroneopterin 3'-triphosphate in the cytosol_0. 2 Amino 4 hydroxy 6 erythro 1 2 3 trihydroxypropyl dihydropteridine triphosphate hydrolase (EC 3.5.4.16), encoded by Carnobacterium_maltaromaticum_A39_bc83__testmultiplegenomes.RAST.CDS.1989.
- NADH + H+ + Dihydrobiopterin ⇌ NAD + Tetrahydrobiopterin in the cytosol_0. 5 6 7 8 tetrahydrobiopterin NAD plus oxidoreductase (EC 1.5.1.34, 1.6.99.7), encoded by Carnobacterium_maltaromaticum_A39_bc83__testmultiplegenomes.RAST.CDS.3584.
- NADPH + H+ + Dihydrobiopterin ⇌ NADP + Tetrahydrobiopterin in the cytosol_0. 5 6 7 8 tetrahydrobiopterin NADP plus oxidoreductase (EC 1.5.1.34), encoded by Carnobacterium_maltaromaticum_A39_bc83__testmultiplegenomes.RAST.CDS.3584.
- ATP + L-Glutamate + Dihydropteroate → ADP + Phosphate + H+ + Dihydrofolate in the cytosol_0. 7,8-dihydropteroate:L-glutamate ligase (ADP-forming) (EC 6.3.2.12, 6.3.2.17), encoded by (Carnobacterium_maltaromaticum_A39_bc83__testmultiplegenomes.RAST.CDS.1465 or Carnobacterium_maltaromaticum_A39_bc83__testmultiplegenomes.RAST.CDS.1467 or Carnobacterium_maltaromaticum_A39_bc83__testmultiplegenomes.RAST.CDS.1466) and (Carnobacterium_maltaromaticum_A39_bc83__testmultiplegenomes.RAST.CDS.1465 or Carnobacterium_maltaromaticum_A39_bc83__testmultiplegenomes.RAST.CDS.1466 or Carnobacterium_maltaromaticum_A39_bc83__testmultiplegenomes.RAST.CDS.1467).

Genes: Carnobacterium_maltaromaticum_A39_bc83__testmultiplegenomes.RAST.CDS.1989, Carnobacterium_maltaromaticum_A39_bc83__testmultiplegenomes.RAST.CDS.3991, Carnobacterium_maltaromaticum_A39_bc83__testmultiplegenomes.RAST.CDS.3584, Carnobacterium_maltaromaticum_A39_bc83__testmultiplegenomes.RAST.CDS.1465, Carnobacterium_maltaromaticum_A39_bc83__testmultiplegenomes.RAST.CDS.1467, Carnobacterium_maltaromaticum_A39_bc83__testmultiplegenomes.RAST.CDS.1466